One subsystem of output_pathwaytools_sf301 (PaulineGHG/aucomana), a genome-scale metabolic model of an organism or community that the file does not name: 3 reactions and 2 genes.

1. CTP:CMP-3-deoxy-D-manno-octulosonate transferase
   3-deoxy-α-D-manno-2-octulosonate + CTP => diphosphate + CMP-3-deoxy-β-D-manno-octulosonate  (cytosol)
   Genes: SF0914

2. RXN-16804
   aldehydo-D-arabinose 5-phosphate <=> D-arabinofuranose 5-phosphate  (cytosol)

3. 2-dehydro-3-deoxyphosphooctulonate aldolase
   D-arabinofuranose 5-phosphate + phosphoenolpyruvate + H2O => 3-deoxy-D-manno-octulosonate 8-phosphate + phosphate  (cytosol)
   Genes: SF1218

Subsystem: CMP-3-deoxy-D-manno-octulosonate biosynthesis